One subsystem of AGORA2 Escherichia coli p0305293 15, a genome-scale metabolic model of Escherichia coli p0305293 15, version 2.01: 3 reactions.

1. 7-alpha-hydroxysteroid dehydrogenase
   Cholate + NAD+ <=> 3alpha,12alpha-Dihydroxy-7-oxo-5beta-cholanate + H+ + NADH  (cytosol)

2. 7-alpha hydroxysteroid dehydrogenase, NAD+ dependent, cholate specific, periplasmatic
   Cholate [periplasm] + NAD+ [cytosol] <=> 3alpha,12alpha-Dihydroxy-7-oxo-5beta-cholanate [periplasm] + H+ [cytosol] + NADH [cytosol]

3. 7-alpha hydroxysteroid dehydrogenase, NAD+ dependent, chenodeoxycholate specific, periplasmatic
   chenodeoxycholate [periplasm] + NAD+ [cytosol] <=> 7-Dehydrochenodeoxycholate [periplasm] + H+ [cytosol] + NADH [cytosol]

Subsystem: Bile acid metabolism